One subsystem of bin25_SPAdes_re-assembly_contigs.fa_assembly.RAST.mdl (vicru93/Community-scale-metabolic-modelling-in-AD), a genome-scale metabolic model of an organism or community that the file does not name: 33 reactions and 29 genes.
The model file names no subsystems; reactions are grouped by the subsystem or pathway that their identifiers have in BiGG, VMH, KEGG or MetaCyc, so a group may be only a fragment of its pathway.

- (R)-3-Hydroxyoctanoyl-[acyl-carrier protein] ⇌ H2O + (2E)-Octenoyl-[acp] in the cytosol. (3R)-3-Hydroxybutanoyl-[acyl-carrier-protein] hydro-lyase (EC 4.2.1.58, 4.2.1.61, 4.2.1.59, 2.3.1.86, 2.3.1.85), encoded by bin25_SPAdes_re-assembly_contigs.fa_assembly.RAST.CDS.174 and bin25_SPAdes_re-assembly_contigs.fa_assembly.RAST.CDS.174_mRNA and bin25_SPAdes_re-assembly_contigs.fa_assembly.RAST.CDS.239 and bin25_SPAdes_re-assembly_contigs.fa_assembly.RAST.CDS.1329_mRNA and bin25_SPAdes_re-assembly_contigs.fa_assembly.RAST.CDS.239_mRNA and bin25_SPAdes_re-assembly_contigs.fa_assembly.RAST.CDS.1329.
- NADH + H+ + (2E)-Octenoyl-[acp] → NAD + Octanoyl-ACP in the cytosol. Octanoyl-[acyl-carrier protein]:malonyl-CoA C-acyltransferase(decarboxylating, oxoacyl- and enoyl-reducing) (EC 1.3.1.9, 2.3.1.86), encoded by bin25_SPAdes_re-assembly_contigs.fa_assembly.RAST.CDS.355_mRNA and bin25_SPAdes_re-assembly_contigs.fa_assembly.RAST.CDS.355.
- Octanoyl-ACP + Malonyl-acyl-carrierprotein- → CO2 + 3-oxodecanoyl-acp + ACP in the cytosol. Octanoyl-[acyl-carrier protein]:malonyl-[acyl-carrier-protein] C-acyltransferase (decarboxylating) (EC 2.3.1.41, 2.3.1.180, 2.3.1.179, 2.3.1.86, 2.3.1.85), encoded by (bin25_SPAdes_re-assembly_contigs.fa_assembly.RAST.CDS.1328 and bin25_SPAdes_re-assembly_contigs.fa_assembly.RAST.CDS.1328_mRNA) or (bin25_SPAdes_re-assembly_contigs.fa_assembly.RAST.CDS.1951 and bin25_SPAdes_re-assembly_contigs.fa_assembly.RAST.CDS.1951_mRNA).
- NADP + (R)-3-Hydroxydecanoyl-[acyl-carrier protein] ⇌ NADPH + H+ + 3-oxodecanoyl-acp in the cytosol. (3R)-3-Hydroxydecanoyl-[acyl-carrier-protein]:NADP+ oxidoreductase (EC 2.3.1.86, 2.3.1.85, 1.1.1.100), encoded by bin25_SPAdes_re-assembly_contigs.fa_assembly.RAST.CDS.1330.
- CoA + H+ + hexadecanoyl-acp ⇌ Palmitoyl-CoA + ACP in the cytosol. [Acyl-carrier-protein] acetyltransferase, encoded by bin25_SPAdes_re-assembly_contigs.fa_assembly.RAST.CDS.2018 and bin25_SPAdes_re-assembly_contigs.fa_assembly.RAST.CDS.2628 and bin25_SPAdes_re-assembly_contigs.fa_assembly.RAST.CDS.236 and bin25_SPAdes_re-assembly_contigs.fa_assembly.RAST.CDS.2628_mRNA and bin25_SPAdes_re-assembly_contigs.fa_assembly.RAST.CDS.236_mRNA and bin25_SPAdes_re-assembly_contigs.fa_assembly.RAST.CDS.2018_mRNA.
- H+ + Malonyl-CoA + ACP ⇌ CoA + Malonyl-acyl-carrierprotein- in the cytosol. Malonyl-CoA:[acyl-carrier-protein] S-malonyltransferase (EC 2.3.1.39, 2.3.1.85, 2.3.1.86), encoded by bin25_SPAdes_re-assembly_contigs.fa_assembly.RAST.CDS.2018 and bin25_SPAdes_re-assembly_contigs.fa_assembly.RAST.CDS.2628 and bin25_SPAdes_re-assembly_contigs.fa_assembly.RAST.CDS.236 and bin25_SPAdes_re-assembly_contigs.fa_assembly.RAST.CDS.2628_mRNA and bin25_SPAdes_re-assembly_contigs.fa_assembly.RAST.CDS.236_mRNA and bin25_SPAdes_re-assembly_contigs.fa_assembly.RAST.CDS.1327 and bin25_SPAdes_re-assembly_contigs.fa_assembly.RAST.CDS.1327_mRNA and bin25_SPAdes_re-assembly_contigs.fa_assembly.RAST.CDS.2018_mRNA.
- Butyryl-ACP + Malonyl-acyl-carrierprotein- → CO2 + 3-Oxohexanoyl-[acp] + ACP in the cytosol. butyryl-[acyl-carrier protein]:malonyl-[acyl-carrier-protein] C-acyltransferase (decarboxylating) (EC 2.3.1.41, 2.3.1.180, 2.3.1.179, 2.3.1.86, 2.3.1.85), encoded by (bin25_SPAdes_re-assembly_contigs.fa_assembly.RAST.CDS.1328 and bin25_SPAdes_re-assembly_contigs.fa_assembly.RAST.CDS.1328_mRNA) or (bin25_SPAdes_re-assembly_contigs.fa_assembly.RAST.CDS.1951 and bin25_SPAdes_re-assembly_contigs.fa_assembly.RAST.CDS.1951_mRNA).
- NADP + D-3-Hydroxyhexanoyl-[acp] ⇌ NADPH + 3-Oxohexanoyl-[acp] in the cytosol. (3R)-3-Hydroxyhexanoyl-[acyl-carrier-protein]:NADP+ oxidoreductase (EC 2.3.1.86, 2.3.1.85, 1.1.1.100), encoded by bin25_SPAdes_re-assembly_contigs.fa_assembly.RAST.CDS.1330.
- Acetyl-CoA + ACP ⇌ CoA + Acetyl-ACP in the cytosol. acetyl-CoA:[acyl-carrier-protein] S-acetyltransferase (EC 2.3.1.180, 2.3.1.179, 2.3.1.38, 2.3.1.86, 2.3.1.85), encoded by bin25_SPAdes_re-assembly_contigs.fa_assembly.RAST.CDS.1327_mRNA and bin25_SPAdes_re-assembly_contigs.fa_assembly.RAST.CDS.1327.
- Malonyl-acyl-carrierprotein- + Acetyl-ACP → CO2 + Acetoacetyl-ACP + ACP in the cytosol. Acyl-[acyl-carrier-protein]:malonyl-[acyl-carrier-protein] C-acyltransferase (decarboxylating) (EC 2.3.1.41, 2.3.1.180, 2.3.1.179, 2.3.1.86, 2.3.1.85), encoded by (bin25_SPAdes_re-assembly_contigs.fa_assembly.RAST.CDS.1328 and bin25_SPAdes_re-assembly_contigs.fa_assembly.RAST.CDS.1328_mRNA) or (bin25_SPAdes_re-assembly_contigs.fa_assembly.RAST.CDS.1951 and bin25_SPAdes_re-assembly_contigs.fa_assembly.RAST.CDS.1951_mRNA).
- NADP + (R)-3-Hydroxybutanoyl-[acyl-carrier protein] ⇌ NADPH + Acetoacetyl-ACP in the cytosol. (3R)-3-Hydroxybutanoyl-[acyl-carrier protein]:NADP+ oxidoreductase (EC 2.3.1.86, 2.3.1.85, 1.1.1.100), encoded by bin25_SPAdes_re-assembly_contigs.fa_assembly.RAST.CDS.1330.
- H+ + Hexanoyl-ACP + Malonyl-acyl-carrierprotein- → CO2 + 3-oxooctanoyl-acp + ACP in the cytosol. hexanoyl-[acyl-carrier protein]:malonyl-[acyl-carrier-protein] C-acyltransferase (decarboxylating) (EC 2.3.1.41, 2.3.1.180, 2.3.1.179, 2.3.1.86, 2.3.1.85), encoded by (bin25_SPAdes_re-assembly_contigs.fa_assembly.RAST.CDS.1328 and bin25_SPAdes_re-assembly_contigs.fa_assembly.RAST.CDS.1328_mRNA) or (bin25_SPAdes_re-assembly_contigs.fa_assembly.RAST.CDS.1951 and bin25_SPAdes_re-assembly_contigs.fa_assembly.RAST.CDS.1951_mRNA).
- NADP + (R)-3-Hydroxyoctanoyl-[acyl-carrier protein] ⇌ NADPH + H+ + 3-oxooctanoyl-acp in the cytosol. (3R)-3-Hydroxyoctanoyl-[acyl-carrier-protein]:NADP+ oxidoreductase (EC 2.3.1.86, 2.3.1.85, 1.1.1.100), encoded by bin25_SPAdes_re-assembly_contigs.fa_assembly.RAST.CDS.1330.
- Decanoyl-ACP + Malonyl-acyl-carrierprotein- → CO2 + 3-oxododecanoyl-acp + ACP in the cytosol. Decanoyl-[acyl-carrier protein]:malonyl-[acyl-carrier-protein] C-acyltransferase (decarboxylating) (EC 2.3.1.41, 2.3.1.180, 2.3.1.179, 2.3.1.86, 2.3.1.85), encoded by (bin25_SPAdes_re-assembly_contigs.fa_assembly.RAST.CDS.1328 and bin25_SPAdes_re-assembly_contigs.fa_assembly.RAST.CDS.1328_mRNA) or (bin25_SPAdes_re-assembly_contigs.fa_assembly.RAST.CDS.1951 and bin25_SPAdes_re-assembly_contigs.fa_assembly.RAST.CDS.1951_mRNA).
- NADP + D-3-Hydroxydodecanoyl-[acp] ⇌ NADPH + 3-oxododecanoyl-acp in the cytosol. (3R)-3-Hydroxydodecanoyl-[acyl-carrier-protein]:NADP+ oxidoreductase (EC 2.3.1.86, 2.3.1.85, 1.1.1.100), encoded by bin25_SPAdes_re-assembly_contigs.fa_assembly.RAST.CDS.1330.
- Dodecanoyl-ACP + Malonyl-acyl-carrierprotein- → CO2 + 3-oxotetradecanoyl-acp + ACP in the cytosol. dodecanoyl-[acyl-carrier-protein]:malonyl-[acyl-carrier-protein] C-acyltransferase (decarboxylating) (EC 2.3.1.41, 2.3.1.180, 2.3.1.179, 2.3.1.86, 2.3.1.85), encoded by (bin25_SPAdes_re-assembly_contigs.fa_assembly.RAST.CDS.1328 and bin25_SPAdes_re-assembly_contigs.fa_assembly.RAST.CDS.1328_mRNA) or (bin25_SPAdes_re-assembly_contigs.fa_assembly.RAST.CDS.1951 and bin25_SPAdes_re-assembly_contigs.fa_assembly.RAST.CDS.1951_mRNA).
- NADP + HMA ⇌ NADPH + 3-oxotetradecanoyl-acp in the cytosol. (3R)-3-Hydroxytetradecanoyl-[acyl-carrier-protein]:NADP+ oxidoreductase (EC 2.3.1.86, 2.3.1.85, 1.1.1.100), encoded by bin25_SPAdes_re-assembly_contigs.fa_assembly.RAST.CDS.1330.
- Myristoyl-ACP + Malonyl-acyl-carrierprotein- → CO2 + 3-oxohexadecanoyl-acp + ACP in the cytosol. Tetradecanoyl-[acyl-carrier protein]:malonyl-[acyl-carrier-protein] C-acyltransferase (decarboxylating) (EC 2.3.1.41, 2.3.1.180, 2.3.1.179, 2.3.1.86, 2.3.1.85), encoded by (bin25_SPAdes_re-assembly_contigs.fa_assembly.RAST.CDS.1328 and bin25_SPAdes_re-assembly_contigs.fa_assembly.RAST.CDS.1328_mRNA) or (bin25_SPAdes_re-assembly_contigs.fa_assembly.RAST.CDS.1951 and bin25_SPAdes_re-assembly_contigs.fa_assembly.RAST.CDS.1951_mRNA).
- NADP + R-3-hydroxypalmitoyl-acyl-carrierprotein- ⇌ NADPH + 3-oxohexadecanoyl-acp in the cytosol. (3R)-3-Hydroxypalmitoyl-[acyl-carrier-protein]:NADP+ oxidoreductase (EC 2.3.1.86, 2.3.1.85, 1.1.1.100), encoded by bin25_SPAdes_re-assembly_contigs.fa_assembly.RAST.CDS.1330.
- (R)-3-Hydroxybutanoyl-[acyl-carrier protein] ⇌ H2O + But-2-enoyl-[acyl-carrier protein] in the cytosol. (3R)-3-Hydroxybutanoyl-[acyl-carrier-protein] hydro-lyase (EC 4.2.1.58), encoded by bin25_SPAdes_re-assembly_contigs.fa_assembly.RAST.CDS.174 and bin25_SPAdes_re-assembly_contigs.fa_assembly.RAST.CDS.174_mRNA and bin25_SPAdes_re-assembly_contigs.fa_assembly.RAST.CDS.239 and bin25_SPAdes_re-assembly_contigs.fa_assembly.RAST.CDS.1329_mRNA and bin25_SPAdes_re-assembly_contigs.fa_assembly.RAST.CDS.239_mRNA and bin25_SPAdes_re-assembly_contigs.fa_assembly.RAST.CDS.1329.
- NADH + 2 H+ + But-2-enoyl-[acyl-carrier protein] → NAD + Butyryl-ACP in the cytosol. Butyryl-[acyl-carrier protein]:malonyl-CoA C-acyltransferase(decarboxylating, oxoacyl- and enoyl-reducing) (EC 1.3.1.9, 2.3.1.86), encoded by bin25_SPAdes_re-assembly_contigs.fa_assembly.RAST.CDS.355_mRNA and bin25_SPAdes_re-assembly_contigs.fa_assembly.RAST.CDS.355.
- HMA ⇌ H2O + (2E)-Tetradecenoyl-[acp] in the cytosol. (3R)-3-Hydroxypalmitoyl-[acyl-carrier-protein] hydro-lyase (EC 4.2.1.61, 2.3.1.86, 2.3.1.85, 4.2.1.59), encoded by bin25_SPAdes_re-assembly_contigs.fa_assembly.RAST.CDS.174 and bin25_SPAdes_re-assembly_contigs.fa_assembly.RAST.CDS.174_mRNA and bin25_SPAdes_re-assembly_contigs.fa_assembly.RAST.CDS.239 and bin25_SPAdes_re-assembly_contigs.fa_assembly.RAST.CDS.1329_mRNA and bin25_SPAdes_re-assembly_contigs.fa_assembly.RAST.CDS.239_mRNA and bin25_SPAdes_re-assembly_contigs.fa_assembly.RAST.CDS.1329.
- NADH + 2 H+ + (2E)-Tetradecenoyl-[acp] → NAD + Myristoyl-ACP in the cytosol. Tetradecanoyl-[acyl-carrier protein]:malonyl-CoA C-acyltransferase(decarboxylating, oxoacyl- and enoyl-reducing) (EC 1.3.1.9, 2.3.1.86), encoded by bin25_SPAdes_re-assembly_contigs.fa_assembly.RAST.CDS.355_mRNA and bin25_SPAdes_re-assembly_contigs.fa_assembly.RAST.CDS.355.
- D-3-Hydroxyhexanoyl-[acp] ⇌ H2O + (2E)-Hexenoyl-[acp] in the cytosol. (3R)-3-Hydroxybutanoyl-[acyl-carrier-protein] hydro-lyase (EC 4.2.1.58, 2.3.1.86, 2.3.1.85, 4.2.1.59), encoded by bin25_SPAdes_re-assembly_contigs.fa_assembly.RAST.CDS.174 and bin25_SPAdes_re-assembly_contigs.fa_assembly.RAST.CDS.174_mRNA and bin25_SPAdes_re-assembly_contigs.fa_assembly.RAST.CDS.239 and bin25_SPAdes_re-assembly_contigs.fa_assembly.RAST.CDS.1329_mRNA and bin25_SPAdes_re-assembly_contigs.fa_assembly.RAST.CDS.239_mRNA and bin25_SPAdes_re-assembly_contigs.fa_assembly.RAST.CDS.1329.
- NADH + H+ + (2E)-Hexenoyl-[acp] → NAD + Hexanoyl-ACP in the cytosol. Hexanoyl-[acyl-carrier protein]:malonyl-CoA C-acyltransferase(decarboxylating, oxoacyl- and enoyl-reducing) (EC 1.3.1.9, 2.3.1.86), encoded by bin25_SPAdes_re-assembly_contigs.fa_assembly.RAST.CDS.355_mRNA and bin25_SPAdes_re-assembly_contigs.fa_assembly.RAST.CDS.355.
- ATP + CoA + Palmitate → PPi + AMP + H+ + Palmitoyl-CoA in the cytosol. Palmitate:CoA ligase (AMP-forming) (EC 6.2.1.3), encoded by bin25_SPAdes_re-assembly_contigs.fa_assembly.RAST.CDS.1292 and bin25_SPAdes_re-assembly_contigs.fa_assembly.RAST.CDS.913_mRNA and bin25_SPAdes_re-assembly_contigs.fa_assembly.RAST.CDS.913 and bin25_SPAdes_re-assembly_contigs.fa_assembly.RAST.CDS.1292_mRNA.
- D-3-Hydroxydodecanoyl-[acp] ⇌ H2O + (2E)-Dodecenoyl-[acp] in the cytosol. (3R)-3-Hydroxybutanoyl-[acyl-carrier-protein] hydro-lyase (EC 4.2.1.58, 4.2.1.61, 4.2.1.59, 4.2.1.60, 2.3.1.86, 2.3.1.85), encoded by bin25_SPAdes_re-assembly_contigs.fa_assembly.RAST.CDS.174 and bin25_SPAdes_re-assembly_contigs.fa_assembly.RAST.CDS.174_mRNA and bin25_SPAdes_re-assembly_contigs.fa_assembly.RAST.CDS.239 and bin25_SPAdes_re-assembly_contigs.fa_assembly.RAST.CDS.1329_mRNA and bin25_SPAdes_re-assembly_contigs.fa_assembly.RAST.CDS.239_mRNA and bin25_SPAdes_re-assembly_contigs.fa_assembly.RAST.CDS.1329.
- NADH + 2 H+ + (2E)-Dodecenoyl-[acp] → NAD + Dodecanoyl-ACP in the cytosol. Dodecanoyl-[acyl-carrier protein]:malonyl-CoA C-acyltransferase(decarboxylating, oxoacyl- and enoyl-reducing) (EC 1.3.1.9, 2.3.1.86), encoded by bin25_SPAdes_re-assembly_contigs.fa_assembly.RAST.CDS.355_mRNA and bin25_SPAdes_re-assembly_contigs.fa_assembly.RAST.CDS.355.
- ATP + Acetyl-CoA + H2CO3 → ADP + Phosphate + H+ + Malonyl-CoA in the cytosol. Acetyl-CoA:carbon-dioxide ligase (ADP-forming) (EC 6.4.1.2), encoded by (bin25_SPAdes_re-assembly_contigs.fa_assembly.RAST.CDS.241_mRNA and bin25_SPAdes_re-assembly_contigs.fa_assembly.RAST.CDS.241) or (bin25_SPAdes_re-assembly_contigs.fa_assembly.RAST.CDS.242 and bin25_SPAdes_re-assembly_contigs.fa_assembly.RAST.CDS.242_mRNA).
- R-3-hydroxypalmitoyl-acyl-carrierprotein- ⇌ H2O + (2E)-Hexadecenoyl-[acp] in the cytosol. (3R)-3-Hydroxypalmitoyl-[acyl-carrier-protein] hydro-lyase (EC 4.2.1.61, 2.3.1.85, 2.3.1.86), encoded by bin25_SPAdes_re-assembly_contigs.fa_assembly.RAST.CDS.174 and bin25_SPAdes_re-assembly_contigs.fa_assembly.RAST.CDS.174_mRNA and bin25_SPAdes_re-assembly_contigs.fa_assembly.RAST.CDS.239 and bin25_SPAdes_re-assembly_contigs.fa_assembly.RAST.CDS.1329_mRNA and bin25_SPAdes_re-assembly_contigs.fa_assembly.RAST.CDS.239_mRNA and bin25_SPAdes_re-assembly_contigs.fa_assembly.RAST.CDS.1329.
- NADH + H+ + (2E)-Hexadecenoyl-[acp] → NAD + hexadecanoyl-acp in the cytosol. Hexadecanoyl-[acyl-carrier protein]:malonyl-CoA C-acyltransferase(decarboxylating, oxoacyl- and enoyl-reducing) (EC 1.3.1.9, 2.3.1.86), encoded by bin25_SPAdes_re-assembly_contigs.fa_assembly.RAST.CDS.355_mRNA and bin25_SPAdes_re-assembly_contigs.fa_assembly.RAST.CDS.355.
- (R)-3-Hydroxydecanoyl-[acyl-carrier protein] ⇌ H2O + H+ + (2E)-Decenoyl-[acp] in the cytosol. (3R)-3-Hydroxybutanoyl-[acyl-carrier-protein] hydro-lyase (EC 4.2.1.58, 4.2.1.61, 4.2.1.60, 2.3.1.86, 2.3.1.85), encoded by bin25_SPAdes_re-assembly_contigs.fa_assembly.RAST.CDS.174 and bin25_SPAdes_re-assembly_contigs.fa_assembly.RAST.CDS.174_mRNA and bin25_SPAdes_re-assembly_contigs.fa_assembly.RAST.CDS.239 and bin25_SPAdes_re-assembly_contigs.fa_assembly.RAST.CDS.1329_mRNA and bin25_SPAdes_re-assembly_contigs.fa_assembly.RAST.CDS.239_mRNA and bin25_SPAdes_re-assembly_contigs.fa_assembly.RAST.CDS.1329.
- NADH + 2 H+ + (2E)-Decenoyl-[acp] → NAD + Decanoyl-ACP in the cytosol. Decanoyl-[acyl-carrier protein]:malonyl-CoA C-acyltransferase(decarboxylating, oxoacyl- and enoyl-reducing) (EC 1.3.1.9, 2.3.1.86), encoded by bin25_SPAdes_re-assembly_contigs.fa_assembly.RAST.CDS.355_mRNA and bin25_SPAdes_re-assembly_contigs.fa_assembly.RAST.CDS.355.

Genes: bin25_SPAdes_re-assembly_contigs.fa_assembly.RAST.CDS.174, bin25_SPAdes_re-assembly_contigs.fa_assembly.RAST.CDS.174_mRNA, bin25_SPAdes_re-assembly_contigs.fa_assembly.RAST.CDS.239, bin25_SPAdes_re-assembly_contigs.fa_assembly.RAST.CDS.1329_mRNA, bin25_SPAdes_re-assembly_contigs.fa_assembly.RAST.CDS.239_mRNA, bin25_SPAdes_re-assembly_contigs.fa_assembly.RAST.CDS.1329, bin25_SPAdes_re-assembly_contigs.fa_assembly.RAST.CDS.1328, bin25_SPAdes_re-assembly_contigs.fa_assembly.RAST.CDS.1328_mRNA, bin25_SPAdes_re-assembly_contigs.fa_assembly.RAST.CDS.1951, bin25_SPAdes_re-assembly_contigs.fa_assembly.RAST.CDS.1951_mRNA, bin25_SPAdes_re-assembly_contigs.fa_assembly.RAST.CDS.355_mRNA, bin25_SPAdes_re-assembly_contigs.fa_assembly.RAST.CDS.355, bin25_SPAdes_re-assembly_contigs.fa_assembly.RAST.CDS.2018, bin25_SPAdes_re-assembly_contigs.fa_assembly.RAST.CDS.2628, bin25_SPAdes_re-assembly_contigs.fa_assembly.RAST.CDS.236, bin25_SPAdes_re-assembly_contigs.fa_assembly.RAST.CDS.2628_mRNA, bin25_SPAdes_re-assembly_contigs.fa_assembly.RAST.CDS.236_mRNA, bin25_SPAdes_re-assembly_contigs.fa_assembly.RAST.CDS.2018_mRNA, bin25_SPAdes_re-assembly_contigs.fa_assembly.RAST.CDS.1330, bin25_SPAdes_re-assembly_contigs.fa_assembly.RAST.CDS.1327, bin25_SPAdes_re-assembly_contigs.fa_assembly.RAST.CDS.1327_mRNA, bin25_SPAdes_re-assembly_contigs.fa_assembly.RAST.CDS.1292, bin25_SPAdes_re-assembly_contigs.fa_assembly.RAST.CDS.913_mRNA, bin25_SPAdes_re-assembly_contigs.fa_assembly.RAST.CDS.913, bin25_SPAdes_re-assembly_contigs.fa_assembly.RAST.CDS.1292_mRNA, bin25_SPAdes_re-assembly_contigs.fa_assembly.RAST.CDS.241_mRNA, bin25_SPAdes_re-assembly_contigs.fa_assembly.RAST.CDS.241, bin25_SPAdes_re-assembly_contigs.fa_assembly.RAST.CDS.242, bin25_SPAdes_re-assembly_contigs.fa_assembly.RAST.CDS.242_mRNA

Subsystem: Fatty acid biosynthesis